Sulfur metabolism in Lactobacillus brevis subsp gravesensis ATCC 27305
Subsystem of AGORA2 Lactobacillus brevis subsp gravesensis ATCC 27305, a genome-scale metabolic model of Lactobacillus brevis subsp gravesensis ATCC 27305, version 2.01. It holds 3 reactions and 7 genes.
Reactions are grouped by the subsystem they have in other AGORA2 strains.

1. AMP,sulfite:(FAD) oxidoreductase (AMPSO3OX), EC 1.8.99.2
   AMP + FAD + 2 H+ + Sulfite <-> 5-adenylyl sulfate(2-) + FADH2  (cytoplasm)
   Genes: 525310.3.peg.1228 and 525310.3.peg.1229

2. Sulfate adenyltransferase (SADT2), EC 2.7.7.4
   ATP + GTP + H2O + sulfate -> 5-adenylyl sulfate(2-) + GDP + phosphate + Diphosphate  (cytoplasm)
   Genes: 525310.3.peg.1226 and 525310.3.peg.1227

3. Thioredoxin reductase (EC 1.8.1.9) (TRDRr)
   H+ + NADPH + Oxidized thioredoxin <-> NADP+ + Reduced thioredoxin  (cytoplasm)
   Genes: 525310.3.peg.1236 or 525310.3.peg.2523 or 525310.3.peg.394